Lysine biosynthesis in Cellulophaga baltica 18
Subsystem of KBase model GCF_000468615.2, a genome-scale metabolic model of Cellulophaga baltica 18. It holds 8 reactions and 5 genes.
The model file names no subsystems; reactions are grouped by the subsystem or pathway that their identifiers have in BiGG, VMH, KEGG or MetaCyc, so a group may be only a fragment of its pathway.

1. N6-(L-1,3-Dicarboxypropyl)-L-lysine:NADP+ oxidoreductase, EC 1.5.1.10
   H2O + NADP + Saccharopine ⇌ NADPH + L-Glutamate + H+ + 2-Aminoadipate 6-semialdehyde  (cytosol)
   Genes: M666_RS03015

2. LL-2,6-Diaminoheptanedioate 2-epimerase, EC 5.1.1.7
   LL-2,6-Diaminopimelate ⇌ meso-2,6-Diaminopimelate  (cytosol)
   Genes: dapF [M666_RS17805]

3. UDP-N-acetylmuramoyl-L-alanyl-D-glutamate:(L)-meso-2,6-diaminoheptanedioate gamma-ligase (ADP-forming), EC 6.3.2.13
   ATP + meso-2,6-Diaminopimelate + UDP-N-acetylmuramoyl-L-alanyl-D-glutamate → ADP + Phosphate + H+ + UDP-N-acetylmuramoyl-L-alanyl-D-gamma-glutamyl-meso-2-6-diaminopimelate  (cytosol)
   Genes: M666_RS08395

4. UDP-N-acetylmuramoyl-L-alanyl-D-glutamyl-meso-2,6-diaminoheptanedioate:D-alanyl-D-alanine ligase(ADP-forming), EC 6.3.2.10, 6.3.2.15
   ATP + Ala-Ala + UDP-N-acetylmuramoyl-L-alanyl-D-gamma-glutamyl-meso-2-6-diaminopimelate → ADP + Phosphate + H+ + UDP-N-acetylmuramoyl-L-alanyl-D-glutamyl-6-carboxy-L-lysyl-D-alanyl- D-alanine  (cytosol)

5. meso-2,6-diaminoheptanedioate carboxy-lyase (L-lysine-forming), EC 4.1.1.20
   H+ + meso-2,6-Diaminopimelate → CO2 + L-Lysine  (cytosol)
   Genes: lysA [M666_RS19040]

6. rxn03012, EC 3.5.99.-
   L-2-Amino-6-oxopimelate → H2O + H+ + tetrahydrodipicolinate  (cytosol)

7. Succinyl-CoA:2,3,4,5-tetrahydropyridine-2,6-dicarboxylate N-succinyltransferase, EC 2.3.1.117
   CoA + N-Succinyl-L-2-amino-6-oxopimelate → H2O + Succinyl-CoA + tetrahydrodipicolinate  (cytosol)
   Genes: M666_RS18905

8. 2,3,4,5-Tetrahydrodipicolinate:NADP+ oxidoreductase, EC 1.3.1.26
   NADPH + H+ + Dihydrodipicolinate → NADP + tetrahydrodipicolinate  (cytosol)

Genes: M666_RS03015, dapF, M666_RS08395, lysA, M666_RS18905